One subsystem of Model Exported from COBRA Toolbox (hongzhonglu/yeast_GEM_multi_omics_analysis), a genome-scale metabolic model of Saccharomyces cerevisiae S288C: 5 reactions and 6 genes.

- ceramide-1 (C24) + 1-phosphatidyl-1D-myo-inositol (1-18:1, 2-16:1) -> inositol-P-ceramide A (C24) + diglyceride (1-18:1, 2-16:1) in the cytoplasm. IPC synthase (PI (1-18:1, 2-16:1) ceramide-1 (C24)), encoded by KEI1 and AUR1.
- GDP-alpha-D-mannose + inositol-P-ceramide A (C24) -> GDP + H+ + mannosylinositol phosphorylceramide A (C24) in the cytoplasm. MIPC synthase, encoded by (CSG2 and CSH1) or (CSG2 and SUR1). model.S(604,597) curated (PR #222)
- mannosylinositol phosphorylceramide A (C24) + 1-phosphatidyl-1D-myo-inositol (1-16:1, 2-16:1) -> inositol phosphomannosylinositol phosphoceramide A (C24) + diglyceride (1-16:1, 2-16:1) in the cytoplasm. inositolphosphotransferase (PI (1-16:1, 2-16:1) MIPC-A (C24)), encoded by IPT1.
- ceramide-1 (C26) + 1-phosphatidyl-1D-myo-inositol (1-18:1, 2-18:1) -> inositol-P-ceramide A (C26) + diglyceride (1-18:1, 2-18:1) in the cytoplasm. IPC synthase (PI (1-18:1, 2-18:1) ceramide-1 (C26)), encoded by KEI1 and AUR1.
- ceramide-3 (C26) + 1-phosphatidyl-1D-myo-inositol (1-18:0, 2-16:1) -> inositol-P-ceramide C (C26) + diglyceride (1-18:0, 2-16:1) in the cytoplasm. IPC synthase (PI (1-18:0, 2-16:1) ceramide-3 (C26)), encoded by KEI1 and AUR1.

Subsystem: Sphingoglycolipid metabolism